Phenylalanine, tyrosine and tryptophan biosynthesis in Bacillus vallismortis
Subsystem of 72361.9 (emmamglass/ProbioticsAndWomensHealth), a genome-scale metabolic model of Bacillus vallismortis. It holds 20 reactions and 29 genes.
The model file names no subsystems; reactions are grouped by the subsystem or pathway that their identifiers have in BiGG, VMH, KEGG or MetaCyc, so a group may be only a fragment of its pathway.
Identifiers like ptp:RCA23_c30470 are KEGG genes, often of other species, which seem to stand in for this genome's matching genes.

reaction | equation | compartment | EC | gene rule | PMID
rxn27110_c: Shikimate 5-Dehydrogenase | Shikimate + NADP <-> 3-Dehydroshikimate + NADPH + H+ | cytosol | 1.1.1.25, 1.1.1.282 | ptp:RCA23_c30470 or msu:MS0133 or bacy:QF06_11015 | -
rxn30580_c: 3-DEHYDROQUINATE-DEHYDRATASE-RXN | 5-Dehydroquinate <-> H2O + 3-Dehydroshikimate | cytosol | 4.2.1.10 | bsn:BSn5_02030 or bjs:MY9_2469 | -
rxn19253_c: L-Arogenate hydro-lyase (decarboxylating) | Pretyrosine + H+ -> L-Phenylalanine + H2O + CO2 | cytosol | 4.2.1.51, 4.2.1.91 | bss:BSUW23_13510 or anx:ACH33_05130 or bbay:A4V04_08065 or lne:FZC33_18180 or scx:AS200_23795 | -
rxn27772_c: Arogenate dehydrogenase | NAD + Pretyrosine -> L-Tyrosine + NADH + CO2 | cytosol | 1.3.1.43, 1.3.1.79 | ccr:CC_2224 | -
rxn38069_c: Dahpsyn-Rxn.N | H2O + Phosphoenolpyruvate + D-Erythrose4-phosphate -> DAHP + Phosphate | cytosol | 2.5.1.54, 4.1.2.15 | bsu:BSU29750 | -
rxn32559_c: 3-Dehydroquinate-Synthase-Rxn.D | DAHP -> Phosphate + 5-Dehydroquinate | cytosol | 4.2.3.4 | bsy:I653_10830 | -
rxn37694_c: L-arogenate:2-oxoglutarate aminotransferase | Oxaloacetate + Pretyrosine <-> L-Aspartate + Prephenate | cytosol | 2.6.1.57, 2.6.1.78 | mdv:C5Q96_00430 | -
rxn33346_c: Prephenate Dehydratase | Prephenate + H+ -> Phenylpyruvate + H2O + CO2 | cytosol | 4.2.1.51, 4.2.1.91 | bss:BSUW23_13510 or anx:ACH33_05130 or bbay:A4V04_08065 or lne:FZC33_18180 or scx:AS200_23795 | -
rxn33078_c: Prephenate Dehydrogenase | NAD + Prephenate -> p-hydroxyphenylpyruvate + NADH + CO2 | cytosol | 1.3.1.12 | ccr:CC_2224 or bss:BSUW23_11090 | -
rxn38710_c: ATP:shikimate 3-phosphotransferase | ATP + Shikimate <-> ADP + H+ + 3-phosphoshikimate | cytosol | 2.7.1.71 | bsr:I33_0360 | -
rxn33166_c: 3-Phosphoshikimate 1-Carboxyvinyltransferase | 3-phosphoshikimate + Phosphoenolpyruvate -> Phosphate + 5-O--1-Carboxyvinyl-3-phosphoshikimate | cytosol | 2.5.1.19 | elt:FGE20_03965 or bst:GYO_2487 | -
rxn32460_c: Chorismate Synthase | 5-O--1-Carboxyvinyl-3-phosphoshikimate -> Phosphate + Chorismate | cytosol | 4.2.3.5 | bss:BSUW23_11140 | -
rxn33299_c: Chorismate Mutase | Chorismate -> Prephenate | cytosol | 5.4.99.5 | bjs:MY9_2275 or bsu:BSU27910 or bsu:BSU29750 | -
rxn38043_c: ANS | L-Glutamine + Chorismate -> Pyruvate + L-Glutamate + H+ + Anthranilate | cytosol | 4.1.3.27 | sen:SACE_5354 or bss:BSUW23_11125 | -
rxn38274_c: ANPRT | Anthranilate + PRPP -> N-5-phosphoribosyl-anthranilate + PPi + H+ | cytosol | 2.4.2.18 | daa:AKL17_1428 or bss:BSUW23_11120 | -
rxn28082_c: Pra Isomerase | N-5-phosphoribosyl-anthranilate <-> 1-(2-carboxyphenylamino)-1-deoxyribulose 5-phosphate | cytosol | 5.3.1.24 | bss:BSUW23_11110 | -
rxn33706_c: 1-(2-Carboxyphenylamino)-1-deoxy-D-ribulose-5-phosphate | 1-(2-carboxyphenylamino)-1-deoxyribulose 5-phosphate + H+ -> Indoleglycerol phosphate + H2O + CO2 | cytosol | 4.1.1.48 | bst:GYO_2493 | -
rxn33281_c: (1S,2R)-1-C-(Indol-3-Yl)Glycerol 3-Phosphate D-Glyceraldehyde-3-Phosphate-Lyase | Indoleglycerol phosphate <-> indol + Glyceraldehyde3-phosphate | cytosol | 4.1.2.8, 4.2.1.20 | bst:GYO_2490 or bst:GYO_2491 | -
rxn30979_c: L-Serine hydro-lyase (adding indoleglycerol-phosphate) | L-Serine + indol -> L-Tryptophan + H2O | cytosol | 4.2.1.122, 4.2.1.20 | bst:GYO_2490 or bst:GYO_2491 | -
rxn32242_c: Chorismate Pyruvate-Lyase (Amino-Accepting; Anthranilate-Forming) | NH3 + Chorismate -> H2O + Pyruvate + H+ + Anthranilate | cytosol | 4.1.3.27 | sen:SACE_5354 or bss:BSUW23_11125 | -

Genes: daa:AKL17_1428, bss:BSUW23_11120, ptp:RCA23_c30470, msu:MS0133, bacy:QF06_11015, bss:BSUW23_13510, anx:ACH33_05130, bbay:A4V04_08065, lne:FZC33_18180, scx:AS200_23795, bjs:MY9_2275, bsu:BSU27910, bsu:BSU29750, bss:BSUW23_11140, elt:FGE20_03965, bst:GYO_2487, ccr:CC_2224, bss:BSUW23_11090, bst:GYO_2493, bsn:BSn5_02030, bjs:MY9_2469, sen:SACE_5354, bss:BSUW23_11125, bsy:I653_10830, bss:BSUW23_11110, mdv:C5Q96_00430, bst:GYO_2490, bst:GYO_2491, bsr:I33_0360